Cardiolipin Biosynthesis CL(14:0/i-17:0/i-18:0/24:0) (SMP0203929)

Organism: Homo sapiens
Category: Metabolite Pathway / Metabolic

Description
Cardiolipin (CL) is an important component of the inner mitochondrial membrane where it constitutes about 20% of the total lipid composition. It is essential for the optimal function of numerous enzymes that are involved in mitochondrial energy metabolism (Wikipedia). Cardiolipin biosynthesis occurs mainly in the mitochondria, but there also exists an alternative synthesis route for CDP-diacylglycerol that takes place in the endoplasmic reticulum. This second route may supplement this pathway. All membrane-localized enzymes are coloured dark green in the image. First, dihydroxyacetone phosphate (or glycerone phosphate) from glycolysis is used by the cytosolic enzyme glycerol-3-phosphate dehydrogenase [NAD(+)] to synthesize sn-glycerol 3-phosphate. Second, the mitochondrial outer membrane enzyme glycerol-3-phosphate acyltransferase esterifies an acyl-group to the sn-1 position of sn-glycerol 3-phosphate to form 1-acyl-sn-glycerol 3-phosphate (lysophosphatidic acid or LPA). Third, the enzyme 1-acyl-sn-glycerol-3-phosphate acyltransferase converts LPA into phosphatidic acid (PA or 1,2-diacyl-sn-glycerol 3-phosphate) by esterifying an acyl-group to the sn-2 position of the glycerol backbone. PA is then transferred to the inner mitochondrial membrane to continue cardiolipin synthesis. Fourth, magnesium-dependent phosphatidate cytidylyltransferase catalyzes the conversion of PA into CDP-diacylglycerol. Fifth, CDP-diacylglycerol--glycerol-3-phosphate 3-phosphatidyltransferase synthesizes phosphatidylglycerophosphate (PGP). Sixth, phosphatidylglycerophosphatase and protein-tyrosine phosphatase dephosphorylates PGP to form phosphatidylglycerol (PG). Last, cardiolipin synthase catalyzes the synthesis of cardiolipin by transferring a phosphatidyl group from a second CDP-diacylglycerol to PG. It requires a divalent metal cation cofactor.

References
PMID 16678169, PMID 21173190, PMID 22409430, PMID 18238778, PMID 24549054, PMID 7772607, PMID 14702039, PMID 17974005